SRR9275266.asm1 (Gibbons-Lab/2021_microbiome_course_data): TCA cycle
Organism: an organism or community that the file does not name
5 reactions and 7 genes.
The model file names no subsystems; reactions are grouped by the subsystem or pathway that their identifiers have in BiGG, VMH, KEGG or MetaCyc, so a group may be only a fragment of its pathway.

1. FRD5, EC 1.3.99.1
   Fumarate + Menaquinol 6 → Menaquinone 6 + Succinate  (cytosol)
   MetaNetX MNXR99640

2. 2-oxoglutarate synthase (rev), EC 1.2.7.3
   2-Oxoglutarate + Coenzyme A + Oxidized ferredoxin → H+ + CO2 + Reduced ferredoxin + Succinyl-CoA  (cytosol)
   Genes: k79_117_49 and k79_117_50
   MetaNetX MNXR102196

3. Pyruvate carboxylase, EC 6.4.1.1
   ATP + Bicarbonate + Pyruvate → ADP + H+ + Oxaloacetate + Phosphate  (cytosol)
   Genes: k79_166_25 or k79_166_26 or k79_286_17
   Rhea 20844, 20845; KEGG R00344; MetaNetX MNXR102391

4. Pyruvate dehydrogenase (dihydrolipoamide dehydrogenase) reversible, EC 1.8.1.4
   Dihydrolipoamide + Nicotinamide adenine dinucleotide → H+ + Lipoamide + Nicotinamide adenine dinucleotide - reduced  (cytosol)
   Genes: k79_166_48 or k79_44_31
   Rhea 33059, 33060; KEGG R01698; MetaNetX MNXR100066

5. Oxoglutarate dehydrogenase (lipoamide), EC 1.2.4.2
   2-Oxoglutarate + H+ + Lipoamide ⇌ CO2 + S Succinyldihydrolipoamide  (cytosol)
   MetaNetX MNXR95657

Genes: k79_117_49, k79_117_50, k79_166_25, k79_166_26, k79_286_17, k79_166_48, k79_44_31